menaquinol-9 biosynthesis in Diaphorobacter nitroreducens
Subsystem of Diaphorobacter-nitroreducens (paromita98/RECONSTRUCTION-OF-GENOME-SCALE-METABOLIC-MODEL), a genome-scale metabolic model of Diaphorobacter nitroreducens. It holds 3 reactions and 1 gene.

- S-Adenosyl-L-methionine + Demethylphylloquinone -> H+ + S-Adenosyl-homocysteine + Vitamin K1 in the cytosol. rxn04674 (EC 2.1.1.163), encoded by NZ_CP016278_1_2344291_2343566.
- S-Adenosyl-L-methionine + 2-Demethylmenaquinol 8 -> H+ + S-Adenosyl-homocysteine + Menaquinol 8 in the cytosol. S-adenosylmethione:2-demthylmenaquinole methyltransferase (menaquinone 8) (EC 2.1.1.163), encoded by NZ_CP016278_1_2344291_2343566.
- S-Adenosyl-L-methionine + 2-[(2E,6E,10E,14E,18E)-3,7,11,15,19,23-hexamethyltetracosa-2,6,10,14,18,22-hexaen-1-yl]naphthalene-1,4-diol -> H+ + S-Adenosyl-homocysteine + Menaquinol6 in the cytosol. RXN-9220 (EC 2.1.1.163), encoded by NZ_CP016278_1_2344291_2343566.